One subsystem of SRR9206150.asm1 (Gibbons-Lab/2021_microbiome_course_data), a genome-scale metabolic model of an organism or community that the file does not name: 5 reactions and 4 genes.
The model file names no subsystems; reactions are grouped by the subsystem or pathway that their identifiers have in BiGG, VMH, KEGG or MetaCyc, so a group may be only a fragment of its pathway.

1. Dihydrodipicolinate reductase (NADH) reversible, EC 1.3.1.26
   2,3-Dihydrodipicolinate + H+ + NADH => NAD+ + 2,3,4,5-Tetrahydrodipicolinate  (cytosol)
   Genes: k141_109_110

2. L-2,3,4,5-tetrahydrodipicolinate N2-acetyltransferase, EC 2.3.1.-, 2.3.1.89
   Acetyl-CoA + H2O + 2,3,4,5-Tetrahydrodipicolinate <=> CoA + N-Acetyl-L-2-amino-6-oxopimelate  (cytosol)
   Genes: k141_1_18

3. E N-acetyl-L,L-diaminopimelate aminotransferase, EC 2.6.1.-
   L-Glutamate + N-Acetyl-L-2-amino-6-oxopimelate <=> 2-Oxoglutarate + N6-Acetyl-LL-2,6-diaminoheptanedioate  (cytosol)
   Genes: k141_90_262

4. AACT
   Acetyl-CoA + 2-Oxoglutarate + H2O + 2 H+ <=> CoA + 2 Hydroxybutane 1 2 4 tricarboxylate C7H7O7  (cytosol)
   Genes: k141_22_2

5. HICITD
   Homoisocitrate C7H7O7 + NAD+ <=> 2 Oxoadipate + CO2 + 3 H+ + NADH  (cytosol)
   Genes: k141_22_2

Genes: k141_22_2, k141_90_262, k141_109_110, k141_1_18

Subsystem: Lysine biosynthesis